Pathway: Nucleotide metabolism - Pseudomonas sp. Os17
KEGG pathway psos01232
Organism: Pseudomonas sp. Os17 (Prokaryotes > Bacteria > other Gammaproteobacteria > Pseudomonas)
The steps and any description are KEGG's general ones. This genome's genes are matched to them by orthology.
Class: Pathway map

Deoxyribonucleotide biosynthesis, ADP/GDP/CDP/UDP => dATP/dGTP/dCTP/dUTP (module M00053, complete in this genome):
1. ADP => dADP. dADP + Thioredoxin disulfide + H2O <=> Thioredoxin + ADP (R02017, EC 1.17.4.1). Catalysed by ribonucleoside-diphosphate reductase alpha chain: POS17_4547; ribonucleoside-diphosphate reductase beta chain: POS17_4590.
2. dADP <=> dATP. ATP + dADP <=> ADP + dATP (R01137, EC 2.7.4.6). Catalysed by nucleoside-diphosphate kinase: ndk (POS17_4937).
3. New starting compound: GDP => dGDP. dGDP + Thioredoxin disulfide + H2O <=> GDP + Thioredoxin (R02019, EC 1.17.4.1). Catalysed by ribonucleoside-diphosphate reductase alpha chain: POS17_4547; ribonucleoside-diphosphate reductase beta chain: POS17_4590.
4. dGDP <=> dGTP. ATP + dGDP <=> ADP + dGTP (R01857, EC 2.7.4.6). Catalysed by nucleoside-diphosphate kinase: ndk.
5. New starting compound: CDP => dCDP. dCDP + Thioredoxin disulfide + H2O <=> Thioredoxin + CDP (R02024, EC 1.17.4.1). Catalysed by ribonucleoside-diphosphate reductase alpha chain: POS17_4547; ribonucleoside-diphosphate reductase beta chain: POS17_4590.
6. dCDP <=> dCTP. ATP + dCDP <=> ADP + dCTP (R02326, EC 2.7.4.6). Catalysed by nucleoside-diphosphate kinase: ndk.
7. New starting compound: UDP <=> dUDP. dUDP + Thioredoxin disulfide + H2O <=> Thioredoxin + UDP (R02018, EC 1.17.4.1). Catalysed by ribonucleoside-diphosphate reductase alpha chain: POS17_4547; ribonucleoside-diphosphate reductase beta chain: POS17_4590.
8. dUDP <=> dUTP. ATP + dUDP <=> ADP + dUTP (R02331, EC 2.7.4.6). Catalysed by nucleoside-diphosphate kinase: ndk.

Pyrimidine deoxyribonucleotide biosynthesis, UDP => dTTP (module M00938, complete in this genome):
1. UDP <=> dUDP. Reaction R02018 (POS17_4547, POS17_4590), as in step 7 of module M00053.
2. dUDP <=> dUTP. Reaction R02331 (ndk), as in step 8 of module M00053.
3. dUTP => dUMP. dUTP + H2O <=> dUMP + Diphosphate (R02100, EC 3.6.1.23). Catalysed by dUTP diphosphatase: dut (POS17_6010).
4. dUMP => dTMP. dUMP + 5,10-Methylenetetrahydrofolate <=> Dihydrofolate + dTMP (R02101, EC 2.1.1.45). Catalysed by thymidylate synthase: thyA (POS17_5839).
5. dTMP => dTDP. ATP + dTMP <=> ADP + dTDP (R02094, EC 2.7.4.9). Catalysed by dTMP kinase: tmk (POS17_1815).
6. dTDP <=> dTTP. ATP + dTDP <=> ADP + dTTP (R02093, EC 2.7.4.6). Catalysed by nucleoside-diphosphate kinase: ndk.

Guanine ribonucleotide biosynthesis, IMP => GDP,GTP (module M00050, complete in this genome):
1. IMP => Xanthosine 5'-phosphate. IMP + NAD+ + H2O <=> Xanthosine 5'-phosphate + NADH + H+ (R01130, EC 1.1.1.205). Catalysed by IMP dehydrogenase: POS17_4919.
2. Xanthosine 5'-phosphate => GMP. ATP + Xanthosine 5'-phosphate + Ammonia <=> AMP + Diphosphate + GMP (R01230, EC 6.3.5.2). Catalysed by GMP synthase (glutamine-hydrolysing): guaA (POS17_4918). Alternatively: ATP + Xanthosine 5'-phosphate + L-Glutamine + H2O <=> AMP + Diphosphate + GMP + L-Glutamate (R01231, EC 6.3.5.2). Catalysed by GMP synthase (glutamine-hydrolysing): guaA.
3. GMP <=> GDP. ATP + GMP <=> ADP + GDP (R00332, EC 2.7.4.8). Catalysed by guanylate kinase: gmk (POS17_6018).
4. GDP <=> GTP. ATP + GDP <=> ADP + GTP (R00330, EC 2.7.4.6). Catalysed by nucleoside-diphosphate kinase: ndk.

Pyrimidine ribonucleotide biosynthesis, UMP => UDP/UTP,CDP/CTP (module M00052, complete in this genome):
1. UMP <=> UDP. ATP + UMP <=> ADP + UDP (R00158, EC 2.7.4.22). Catalysed by uridylate kinase: pyrH (POS17_1182).
2. UDP <=> UTP. ATP + UDP <=> ADP + UTP (R00156, EC 2.7.4.6). Catalysed by nucleoside-diphosphate kinase: ndk.
3. UTP => CTP. ATP + UTP + Ammonia <=> ADP + Orthophosphate + CTP (R00571, EC 6.3.4.2). Catalysed by CTP synthase: pyrG (POS17_1199). Alternatively: ATP + UTP + L-Glutamine + H2O <=> ADP + Orthophosphate + CTP + L-Glutamate (R00573, EC 6.3.4.2). Catalysed by CTP synthase: pyrG.
4. CTP <=> CDP. ATP + CDP <=> ADP + CTP (R00570, EC 2.7.4.6). Catalysed by nucleoside-diphosphate kinase: ndk.

Adenine ribonucleotide degradation, AMP => Urate (module M00958, complete in this genome):
1. AMP => IMP. Reaction R00181. No gene is listed for this step.
2. IMP => Inosine. IMP + H2O <=> Inosine + Orthophosphate (R01126, EC 3.1.3.5, 3.1.3.-). Catalysed by 5'-nucleotidase: POS17_1001, POS17_4344; 5'/3'-nucleotidase: surE (POS17_1209); GMP/IMP 5'-nucleotidase: POS17_0303.
3. From the substrate of step 1: AMP => Adenosine. AMP + H2O <=> Adenosine + Orthophosphate (R00183, EC 3.1.3.5). Catalysed by 5'-nucleotidase: POS17_1001, POS17_4344; 5'/3'-nucleotidase: surE.
4. Adenosine => Inosine. Adenosine + H2O <=> Inosine + Ammonia (R01560, EC 3.5.4.4). Catalysed by purine-nucleoside/S-methyl-5'-thioadenosine phosphorylase / adenosine deaminase: PFL_5190 (POS17_5164), POS17_5269.
5. Inosine <=> Hypoxanthine. Inosine + Orthophosphate <=> Hypoxanthine + alpha-D-Ribose 1-phosphate (R01863, EC 2.4.2.1). Catalysed by purine-nucleoside/S-methyl-5'-thioadenosine phosphorylase / adenosine deaminase: PFL_5190, POS17_5269; purine/pyrimidine-nucleoside phosphorylase: POS17_4289.
6. Hypoxanthine => Xanthine. Hypoxanthine + NAD+ + H2O <=> Xanthine + NADH + H+ (R01768, EC 1.17.1.4). Catalysed by xanthine dehydrogenase small subunit: POS17_1906; xanthine dehydrogenase large subunit: xdhB (POS17_1905).
7. Xanthine => Urate. Xanthine + NAD+ + H2O <=> Urate + NADH + H+ (R02103, EC 1.17.1.4). Catalysed by xanthine dehydrogenase small subunit: POS17_1906; xanthine dehydrogenase large subunit: xdhB.

Adenine ribonucleotide biosynthesis, IMP => ADP,ATP (module M00049, complete in this genome):
1. IMP => N6-(1,2-Dicarboxyethyl)-AMP. GTP + IMP + L-Aspartate <=> GDP + Orthophosphate + N6-(1,2-Dicarboxyethyl)-AMP (R01135, EC 6.3.4.4). Catalysed by adenylosuccinate synthase: POS17_0564.
2. N6-(1,2-Dicarboxyethyl)-AMP => AMP. N6-(1,2-Dicarboxyethyl)-AMP <=> Fumarate + AMP (R01083, EC 4.3.2.2). Catalysed by adenylosuccinate lyase: POS17_4013.
3. AMP <=> ADP. ATP + AMP <=> 2 ADP (R00127, EC 2.7.4.3). Catalysed by adenylate kinase: adk (POS17_1152).
4. ADP <=> ATP. ATP + NDP <=> ADP + Nucleoside triphosphate (R00331, EC 2.7.4.6). Catalysed by nucleoside-diphosphate kinase: ndk.

Guanine ribonucleotide degradation, GMP => Urate (module M00959, complete in this genome):
1. GMP => Guanosine. GMP + H2O <=> Guanosine + Orthophosphate (R01227, EC 3.1.3.5, 3.1.3.-). Catalysed by 5'-nucleotidase: POS17_1001, POS17_4344; 5'/3'-nucleotidase: surE; GMP/IMP 5'-nucleotidase: POS17_0303.
2. Guanosine <=> Guanine. Guanosine + Orthophosphate <=> Guanine + alpha-D-Ribose 1-phosphate (R02147, EC 2.4.2.1). Catalysed by purine-nucleoside/S-methyl-5'-thioadenosine phosphorylase / adenosine deaminase: PFL_5190, POS17_5269; purine/pyrimidine-nucleoside phosphorylase: POS17_4289.
3. Guanine => Xanthine. Guanine + H2O <=> Xanthine + Ammonia (R01676, EC 3.5.4.3). Catalysed by guanine deaminase: POS17_0231, POS17_1903.
4. Xanthine => Urate. Reaction R02103 (POS17_1906, xdhB), as in step 7 of module M00958.

Further reactions:
AMP => Adenine. AMP + H2O <=> Adenine + D-Ribose 5-phosphate (R00182, EC 3.2.2.4). Catalysed by AMP nucleosidase: POS17_5382; pyrimidine/purine-5'-nucleotide nucleosidase: POS17_2447.
Adenine <=> AMP. AMP + Diphosphate <=> Adenine + 5-Phospho-alpha-D-ribose 1-diphosphate (R00190, EC 2.4.2.7). Catalysed by adenine phosphoribosyltransferase: POS17_1928.
Adenine => Hypoxanthine. Adenine + H2O <=> Hypoxanthine + Ammonia (R01244, EC 3.5.4.2). Catalysed by adenine deaminase: POS17_0711.
Hypoxanthine => IMP. IMP + Diphosphate <=> Hypoxanthine + 5-Phospho-alpha-D-ribose 1-diphosphate (R01132, EC 2.4.2.8). Catalysed by hypoxanthine phosphoribosyltransferase: POS17_5101.
dGTP => Deoxyguanosine. dGTP + H2O <=> Deoxyguanosine + Triphosphate (R01856, EC 3.1.5.1). Catalysed by dGTPase: POS17_4311.
dGMP => Deoxyguanosine. dGMP + H2O <=> Deoxyguanosine + Orthophosphate (R01968, EC 3.1.3.5). Catalysed by 5'-nucleotidase: POS17_1001, POS17_4344; 5'/3'-nucleotidase: surE.
Guanine => GMP. GMP + Diphosphate <=> Guanine + 5-Phospho-alpha-D-ribose 1-diphosphate (R01229, EC 2.4.2.22, 2.4.2.8). Catalysed by hypoxanthine phosphoribosyltransferase: POS17_5101; xanthine phosphoribosyltransferase: POS17_5988.
dGMP <=> dGDP. ATP + dGMP <=> ADP + dGDP (R02090, EC 2.7.4.8). Catalysed by guanylate kinase: gmk.
CMP => Cytosine. CMP + H2O <=> Cytosine + D-Ribose 5-phosphate (R00510, EC 3.2.2.10). Catalysed by pyrimidine/purine-5'-nucleotide nucleosidase: POS17_2447.
Cytosine => Uracil. Cytosine + H2O <=> Uracil + Ammonia (R00974, EC 3.5.4.1). Catalysed by cytosine/creatinine deaminase: POS17_4129.
Uracil => UMP. UMP + Diphosphate <=> Uracil + 5-Phospho-alpha-D-ribose 1-diphosphate (R00966, EC 2.4.2.9). Catalysed by uracil phosphoribosyltransferase: upp (POS17_5102); pyrimidine operon attenuation protein / uracil phosphoribosyltransferase: POS17_5778.
UMP => Uridine. UMP + H2O <=> Uridine + Orthophosphate (R00963, EC 3.1.3.5). Catalysed by 5'-nucleotidase: POS17_1001, POS17_4344; 5'/3'-nucleotidase: surE.
UMP => Uracil. UMP + H2O <=> Uracil + D-Ribose 5-phosphate (R12955, EC 3.2.2.10). Catalysed by pyrimidine/purine-5'-nucleotide nucleosidase: POS17_2447.
Uridine <=> Uracil. Uridine + Orthophosphate <=> Uracil + alpha-D-Ribose 1-phosphate (R01876, EC 2.4.2.2). Catalysed by purine/pyrimidine-nucleoside phosphorylase: POS17_4289.
CMP => Cytidine. CMP + H2O <=> Cytidine + Orthophosphate (R00511, EC 3.1.3.5). Catalysed by 5'-nucleotidase: POS17_1001, POS17_4344; 5'/3'-nucleotidase: surE.
CMP <=> CDP. ATP + CMP <=> ADP + CDP (R00512, EC 2.7.4.25). Catalysed by CMP/dCMP kinase: cmk (POS17_4385).
Cytidine <=> Cytosine. Cytidine + Orthophosphate <=> Cytosine + alpha-D-Ribose 1-phosphate (R02296, EC 2.4.2.2). Catalysed by purine/pyrimidine-nucleoside phosphorylase: POS17_4289.
dUMP => dUDP. ATP + dUMP <=> ADP + dUDP (R02098, EC 2.7.4.9). Catalysed by dTMP kinase: tmk.
dUMP => Deoxyuridine. dUMP + H2O <=> Deoxyuridine + Orthophosphate (R02102, EC 3.1.3.5). Catalysed by 5'-nucleotidase: POS17_1001, POS17_4344; 5'/3'-nucleotidase: surE.
dCMP => Deoxycytidine. dCMP + H2O <=> Deoxycytidine + Orthophosphate (R01664, EC 3.1.3.5). Catalysed by 5'-nucleotidase: POS17_1001, POS17_4344; 5'/3'-nucleotidase: surE.
dCMP <=> dCDP. ATP + dCMP <=> ADP + dCDP (R01665, EC 2.7.4.25). Catalysed by CMP/dCMP kinase: cmk.
dCTP => dUTP. dCTP + H2O <=> dUTP + Ammonia (R02325, EC 3.5.4.13). Catalysed by dCTP deaminase: dcd (POS17_1281).
dTMP => Thymidine. dTMP + H2O <=> Thymidine + Orthophosphate (R01569, EC 3.1.3.5). Catalysed by 5'-nucleotidase: POS17_1001, POS17_4344; 5'/3'-nucleotidase: surE.
dTMP => Thymine. dTMP + H2O <=> Thymine + 2-Deoxy-D-ribose 1-phosphate (R12956, EC 3.2.2.10). Catalysed by pyrimidine/purine-5'-nucleotide nucleosidase: POS17_2447.
Thymidine <=> Thymine. Thymidine + Orthophosphate <=> Thymine + 2-Deoxy-D-ribose 1-phosphate (R01570, EC 2.4.2.2). Catalysed by purine/pyrimidine-nucleoside phosphorylase: POS17_4289.
dTTP => dTMP. dTTP + H2O <=> dTMP + Diphosphate (R11323, EC 3.6.1.9, 3.6.1.-). Catalysed by nucleoside triphosphate diphosphatase: mazG (POS17_4517); nucleoside triphosphate pyrophosphatase: POS17_0905.
Adenosine <=> Adenine. Adenosine + Orthophosphate <=> Adenine + alpha-D-Ribose 1-phosphate (R01561, EC 2.4.2.1). Catalysed by purine-nucleoside/S-methyl-5'-thioadenosine phosphorylase / adenosine deaminase: PFL_5190, POS17_5269; purine/pyrimidine-nucleoside phosphorylase: POS17_4289.
Xanthine => Xanthosine 5'-phosphate. Xanthosine 5'-phosphate + Diphosphate <=> Xanthine + 5-Phospho-alpha-D-ribose 1-diphosphate (R02142, EC 2.4.2.22, 2.4.2.8). Catalysed by hypoxanthine phosphoribosyltransferase: POS17_5101; xanthine phosphoribosyltransferase: POS17_5988.
Xanthosine 5'-phosphate => Xanthosine. Xanthosine 5'-phosphate + H2O <=> Xanthosine + Orthophosphate (R02719, EC 3.1.3.5). Catalysed by 5'-nucleotidase: POS17_1001, POS17_4344; 5'/3'-nucleotidase: surE.
Xanthosine <=> Xanthine. Xanthosine + Orthophosphate <=> Xanthine + alpha-D-Ribose 1-phosphate (R02297, EC 2.4.2.1). Catalysed by purine/pyrimidine-nucleoside phosphorylase: POS17_4289.
ATP => AMP. ATP + H2O <=> AMP + Diphosphate (R00087, EC 3.6.1.9). Catalysed by nucleoside triphosphate diphosphatase: mazG.
GTP => GMP. GTP + H2O <=> GMP + Diphosphate (R00426, EC 3.6.1.9). Catalysed by nucleoside triphosphate diphosphatase: mazG.
UTP => UMP. UTP + H2O <=> UMP + Diphosphate (R00662, EC 3.6.1.9, 3.6.1.-). Catalysed by nucleoside triphosphate diphosphatase: mazG; nucleoside triphosphate pyrophosphatase: POS17_0905; UTP pyrophosphatase: POS17_5714.
CTP => CMP. CTP + H2O <=> CMP + Diphosphate (R00515, EC 3.6.1.9, 3.6.1.-). Catalysed by nucleoside triphosphate diphosphatase: mazG; nucleoside triphosphate pyrophosphatase: POS17_0905.
XTP => Xanthosine 5'-phosphate. XTP + H2O <=> Xanthosine 5'-phosphate + Diphosphate (R02720, EC 3.6.1.66). Catalysed by XTP/dITP diphosphohydrolase: rdgB (POS17_5791).
dIDP <=> dITP. ATP + dIDP <=> ADP + dITP (R03530, EC 2.7.4.6). Catalysed by nucleoside-diphosphate kinase: ndk.
dITP => 2'-Deoxyinosine 5'-phosphate. dITP + H2O <=> 2'-Deoxyinosine 5'-phosphate + Diphosphate (R03531, EC 3.6.1.66). Catalysed by XTP/dITP diphosphohydrolase: rdgB.
2'-Deoxyinosine 5'-phosphate => Deoxyinosine. 2'-Deoxyinosine 5'-phosphate + H2O <=> Deoxyinosine + Orthophosphate (R12958, EC 3.1.3.5). Catalysed by 5'-nucleotidase: POS17_1001, POS17_4344; 5'/3'-nucleotidase: surE.
IDP <=> ITP. ATP + IDP <=> ADP + ITP (R00722, EC 2.7.4.6). Catalysed by nucleoside-diphosphate kinase: ndk.
dAMP <=> dADP. ATP + dAMP <=> ADP + dADP (R01547, EC 2.7.4.3). Catalysed by adenylate kinase: adk.
dAMP => Deoxyadenosine. dAMP + H2O <=> Deoxyadenosine + Orthophosphate (R02088, EC 3.1.3.5). Catalysed by 5'-nucleotidase: POS17_1001, POS17_4344; 5'/3'-nucleotidase: surE.

Modules complete in this genome:
Adenine ribonucleotide biosynthesis, IMP => ADP,ATP (M00049)
Guanine ribonucleotide biosynthesis, IMP => GDP,GTP (M00050)
Pyrimidine ribonucleotide biosynthesis, UMP => UDP/UTP,CDP/CTP (M00052)
Deoxyribonucleotide biosynthesis, ADP/GDP/CDP/UDP => dATP/dGTP/dCTP/dUTP (M00053)
Pyrimidine deoxyribonucleotide biosynthesis, UDP => dTTP (M00938)
Guanine ribonucleotide degradation, GMP => Urate (M00959)
Adenine ribonucleotide degradation, AMP => Urate (M00958)
